One subsystem of AGORA2 Lactobacillus ruminis DSM 20403 NBRC 102161, a genome-scale metabolic model of Lactobacillus ruminis DSM 20403 NBRC 102161, version 2.01: 98 reactions and 7 genes.
Reactions are grouped by the subsystem they have in other AGORA2 strains.

- 2-methylpropionyl-ACP,isobutyryl-ACP + H+ + Malonyl-[acyl-carrier protein] → 4-methyl-3-oxo-pentanoyl-ACP + acyl carrier protein + CO2 in the cytoplasm. 2-methylpropionyl-ACPmalonyl-[acyl-carrier-protein] C-acyltransferase (decarboxylating) (EC 2.3.1.41), encoded by (LRU01S_RS03100 or LRU01S_RS07615) and LRU01S_RS03120.
- 4-methyl-3-oxo-pentanoyl-ACP + H+ + NADPH ⇌ 4-methyl-3-hydroxy-pentanoyl-ACP + NADP+ in the cytoplasm. 4-methyl-3-oxo-pentanoyl-ACPNADP+ oxidoreductase (EC 1.1.1.100), encoded by LRU01S_RS06315 or LRU01S_RS03115 or LRU01S_RS08515.
- 3-methylbutanoyl-ACP,isovaleryl-ACP + H+ + Malonyl-[acyl-carrier protein] → 5-methyl-3-oxo-hexanoyl-ACP + acyl carrier protein + CO2 in the cytoplasm. 3-methylbutanoyl-ACPmalonyl-[acyl-carrier-protein] C-acyltransferase (decarboxylating) (EC 2.3.1.41), encoded by (LRU01S_RS03100 or LRU01S_RS07615) and LRU01S_RS03120.
- 5-methyl-3-oxo-hexanoyl-ACP + H+ + NADPH ⇌ 5-methyl-3-hydroxy-hexanoyl-ACP + NADP+ in the cytoplasm. 5-methyl-3-oxo-hexanoyl-ACPNADP+ oxidoreductase (EC 1.1.1.100), encoded by LRU01S_RS03115 or LRU01S_RS08515 or LRU01S_RS06315.
- 5-methyl-3-hydroxy-hexanoyl-ACP → 5-methyl-trans-hex-2-enoyl-ACP + H2O in the cytoplasm. 5-methyl-3-hydroxy-hexanoyl-ACP hydro-lyase (EC 4.2.1.59), no gene assigned.
- 5-methyl-trans-hex-2-enoyl-ACP + H+ + NADH → 5-methyl-hexanoyl-ACP + NAD+ in the cytoplasm. 5-methyl-trans-hex-2-enoyl-ACPNAD+ oxidoreductase (A-specific) (EC 1.3.1.9), encoded by LRU01S_RS03150.
- 5-methyl-hexanoyl-ACP + H+ + Malonyl-[acyl-carrier protein] → 7-methyl-3-oxo-octanoyl-ACP + acyl carrier protein + CO2 in the cytoplasm. 5-methyl-hexanoyl-ACPmalonyl-[acyl-carrier-protein] C-acyltransferase (decarboxylating) (EC 2.3.1.41), encoded by LRU01S_RS03120 and (LRU01S_RS03100 or LRU01S_RS07615).
- 7-methyl-3-oxo-octanoyl-ACP + H+ + NADPH ⇌ 7-methyl-3-hydroxy-octanoyl-ACP + NADP+ in the cytoplasm. 7-methyl-3-oxo-octanoyl-ACPNADP+ oxidoreductase (EC 1.1.1.100), encoded by LRU01S_RS03115 or LRU01S_RS08515 or LRU01S_RS06315.
- 7-methyl-3-hydroxy-octanoyl-ACP → 7-methyl-trans-oct-2-enoyl-ACP + H2O in the cytoplasm. 7-methyl-3-hydroxy-octanoyl-ACP hydro-lyase (EC 4.2.1.59), no gene assigned.
- 7-methyl-trans-oct-2-enoyl-ACP + H+ + NADH → 7-methyl-octanoyl-ACP + NAD+ in the cytoplasm. 7-methyl-trans-oct-2-enoyl-ACPNAD+ oxidoreductase (A-specific) (EC 1.3.1.9), encoded by LRU01S_RS03150.
- 7-methyl-octanoyl-ACP + H+ + Malonyl-[acyl-carrier protein] → 9-methyl-3-oxo-decanoyl-ACP + acyl carrier protein + CO2 in the cytoplasm. 7-methyl-octanoyl-ACPmalonyl-[acyl-carrier-protein] C-acyltransferase (decarboxylating) (EC 2.3.1.41), encoded by LRU01S_RS03120 and (LRU01S_RS07615 or LRU01S_RS03100).
- 9-methyl-3-oxo-decanoyl-ACP + H+ + NADPH ⇌ 9-methyl-3-hydroxy-decanoyl-ACP + NADP+ in the cytoplasm. 9-methyl-3-oxo-decanoyl-ACPNADP+ oxidoreductase (EC 1.1.1.100), encoded by LRU01S_RS06315 or LRU01S_RS08515 or LRU01S_RS03115.
- 9-methyl-3-hydroxy-decanoyl-ACP → 9-methyl-trans-dec-2-enoyl-ACP + H2O in the cytoplasm. 9-methyl-3-hydroxy-decanoyl-ACP hydro-lyase (EC 4.2.1.59), no gene assigned.
- 9-methyl-trans-dec-2-enoyl-ACP + H+ + NADH → 9-methyl-decanoyl-ACP + NAD+ in the cytoplasm. 9-methyl-trans-dec-2-enoyl-ACPNAD+ oxidoreductase (A-specific) (EC 1.3.1.9), encoded by LRU01S_RS03150.
- 9-methyl-decanoyl-ACP + H+ + Malonyl-[acyl-carrier protein] → 11-methyl-3-oxo-dodecanoyl-ACP + acyl carrier protein + CO2 in the cytoplasm. 9-methyl-decanoyl-ACPmalonyl-[acyl-carrier-protein] C-acyltransferase (decarboxylating) (EC 2.3.1.41), encoded by LRU01S_RS03120 and (LRU01S_RS03100 or LRU01S_RS07615).
- 11-methyl-3-oxo-dodecanoyl-ACP + H+ + NADPH ⇌ 11-methyl-3-hydroxy-dodecanoyl-ACP + NADP+ in the cytoplasm. 11-methyl-3-oxo-dodecanoyl-ACPNADP+ oxidoreductase (EC 1.1.1.100), encoded by LRU01S_RS08515 or LRU01S_RS03115 or LRU01S_RS06315.
- 11-methyl-3-hydroxy-dodecanoyl-ACP → 11-methyl-trans-dodec-2-enoyl-ACP + H2O in the cytoplasm. 11-methyl-3-hydroxy-dodecanoyl-ACP hydro-lyase (EC 4.2.1.59), no gene assigned.
- 11-methyl-trans-dodec-2-enoyl-ACP + H+ + NADH → 11-methyl-dodecanoyl-ACP + NAD+ in the cytoplasm. 11-methyl-trans-dodec-2-enoyl-ACPNAD+ oxidoreductase (A-specific) (EC 1.3.1.9), encoded by LRU01S_RS03150.
- 11-methyl-dodecanoyl-ACP + H+ + Malonyl-[acyl-carrier protein] → 13-methyl-3-oxo-tetra-decanoyl-ACP + acyl carrier protein + CO2 in the cytoplasm. 11-methyl-dodecanoyl-ACPmalonyl-[acyl-carrier-protein] C-acyltransferase (decarboxylating) (EC 2.3.1.41), encoded by LRU01S_RS03120 and (LRU01S_RS07615 or LRU01S_RS03100).
- 13-methyl-3-oxo-tetra-decanoyl-ACP + H+ + NADPH ⇌ 13-methyl-3-hydroxy-tetra-decanoyl-ACP + NADP+ in the cytoplasm. 13-methyl-3-oxo-tetra-decanoyl-ACPNADP+ oxidoreductase (EC 1.1.1.100), encoded by LRU01S_RS08515 or LRU01S_RS03115 or LRU01S_RS06315.
- 13-methyl-3-hydroxy-tetra-decanoyl-ACP → 13-methyl-trans-tetra-dec-2-enoyl-ACP + H2O in the cytoplasm. 13-methyl-3-hydroxy-tetra-decanoyl-ACP hydro-lyase (EC 4.2.1.59), no gene assigned.
- 13-methyl-trans-tetra-dec-2-enoyl-ACP + H+ + NADH → 13-methyl-tetra-decanoyl-ACP + NAD+ in the cytoplasm. 13-methyl-trans-tetra-dec-2-enoyl-ACPNAD+ oxidoreductase (A-specific) (EC 1.3.1.9), encoded by LRU01S_RS03150.
- 13-methyl-tetra-decanoyl-ACP + H+ + Malonyl-[acyl-carrier protein] → 15-methyl-3-oxo-hexa-decanoyl-ACP + acyl carrier protein + CO2 in the cytoplasm. 13-methyl-tetra-decanoyl-ACPmalonyl-[acyl-carrier-protein] C-acyltransferase (decarboxylating) (EC 2.3.1.41), encoded by (LRU01S_RS07615 or LRU01S_RS03100) and LRU01S_RS03120.
- 15-methyl-3-oxo-hexa-decanoyl-ACP + H+ + NADPH ⇌ 15-methyl-3-hydroxy-hexa-decanoyl-ACP + NADP+ in the cytoplasm. 15-methyl-3-oxo-hexa-decanoyl-ACPNADP+ oxidoreductase (EC 1.1.1.100), encoded by LRU01S_RS08515 or LRU01S_RS03115 or LRU01S_RS06315.
- 15-methyl-3-hydroxy-hexa-decanoyl-ACP → 15-methyl-trans-hexa-dec-2-enoyl-ACP + H2O in the cytoplasm. 15-methyl-3-hydroxy-hexa-decanoyl-ACP hydro-lyase (EC 4.2.1.59), no gene assigned.
- 15-methyl-trans-hexa-dec-2-enoyl-ACP + H+ + NADH → 15-methyl-hexa-decanoyl-ACP + NAD+ in the cytoplasm. 15-methyl-trans-hexa-dec-2-enoyl-ACPNAD+ oxidoreductase (A-specific) (EC 1.3.1.9), encoded by LRU01S_RS03150.
- 2-methylbutanoyl-ACP,2-methylbutyryl-ACP + H+ + Malonyl-[acyl-carrier protein] → 4-methyl-3-oxo-hexanoyl-ACP + acyl carrier protein + CO2 in the cytoplasm. 4-methyl-3-oxo-hexanoyl-ACPmalonyl-[acyl-carrier-protein] C-acyltransferase (decarboxylating) (EC 2.3.1.41), encoded by LRU01S_RS03120 and (LRU01S_RS07615 or LRU01S_RS03100).
- 4-methyl-3-oxo-hexanoyl-ACP + H+ + NADPH ⇌ 4-methyl-3-hydroxy-hexanoyl-ACP + NADP+ in the cytoplasm. 4-methyl-3-oxo-hexanoyl-ACPNADP+ oxidoreductase (EC 1.1.1.100), encoded by LRU01S_RS03115 or LRU01S_RS08515 or LRU01S_RS06315.
- 4-methyl-3-hydroxy-hexanoyl-ACP → 4-methyl-trans-hex-2-enoyl-ACP + H2O in the cytoplasm. 4-methyl-3-hydroxy-hexanoyl-ACP hydro-lyase (EC 4.2.1.59), no gene assigned.
- 4-methyl-trans-hex-2-enoyl-ACP + H+ + NADH → 4-methyl-hexanoyl-ACP + NAD+ in the cytoplasm. 4-methyl-trans-hex-2-enoyl-ACPNAD+ oxidoreductase (A-specific) (EC 1.3.1.9), encoded by LRU01S_RS03150.
- 4-methyl-hexanoyl-ACP + H+ + Malonyl-[acyl-carrier protein] → 6-methyl-3-oxo-octanoyl-ACP + acyl carrier protein + CO2 in the cytoplasm. 4-methyl-hexanoyl-ACPmalonyl-[acyl-carrier-protein] C-acyltransferase (decarboxylating) (EC 2.3.1.41), encoded by LRU01S_RS03120 and (LRU01S_RS03100 or LRU01S_RS07615).
- 6-methyl-3-oxo-octanoyl-ACP + H+ + NADPH ⇌ 6-methyl-3-hydroxy-octanoyl-ACP + NADP+ in the cytoplasm. 6-methyl-3-oxo-octanoyl-ACPNADP+ oxidoreductase (EC 1.1.1.100), encoded by LRU01S_RS06315 or LRU01S_RS08515 or LRU01S_RS03115.
- 6-methyl-3-hydroxy-octanoyl-ACP → 6-methyl-trans-oct-2-enoyl-ACP + H2O in the cytoplasm. 6-methyl-3-hydroxy-octanoyl-ACP hydro-lyase (EC 4.2.1.59), no gene assigned.
- 6-methyl-trans-oct-2-enoyl-ACP + H+ + NADH → 6-methyl-octanoyl-ACP + NAD+ in the cytoplasm. 6-methyl-trans-oct-2-enoyl-ACPNAD+ oxidoreductase (A-specific) (EC 1.3.1.9), encoded by LRU01S_RS03150.
- 6-methyl-octanoyl-ACP + H+ + Malonyl-[acyl-carrier protein] → 8-methyl-3-oxo-decanoyl-ACP + acyl carrier protein + CO2 in the cytoplasm. 6-methyl-octanoyl-ACPmalonyl-[acyl-carrier-protein] C-acyltransferase (decarboxylating) (EC 2.3.1.41), encoded by LRU01S_RS03120 and (LRU01S_RS07615 or LRU01S_RS03100).
- 8-methyl-3-oxo-decanoyl-ACP + H+ + NADPH ⇌ 8-methyl-3-hydroxy-decanoyl-ACP + NADP+ in the cytoplasm. 8-methyl-3-oxo-decanoyl-ACPNADP+ oxidoreductase (EC 1.1.1.100), encoded by LRU01S_RS06315 or LRU01S_RS03115 or LRU01S_RS08515.
- 8-methyl-3-hydroxy-decanoyl-ACP → 8-methyl-trans-dec-2-enoyl-ACP + H2O in the cytoplasm. 8-methyl-3-hydroxy-decanoyl-ACP hydro-lyase (EC 4.2.1.59), no gene assigned.
- 8-methyl-trans-dec-2-enoyl-ACP + H+ + NADH → 8-methyl-decanoyl-ACP + NAD+ in the cytoplasm. 8-methyl-trans-dec-2-enoyl-ACPNAD+ oxidoreductase (A-specific) (EC 1.3.1.9), encoded by LRU01S_RS03150.
- 8-methyl-decanoyl-ACP + H+ + Malonyl-[acyl-carrier protein] → 10-methyl-3-oxo-dodecanoyl-ACP + acyl carrier protein + CO2 in the cytoplasm. 8-methyl-decanoyl-ACPmalonyl-[acyl-carrier-protein] C-acyltransferase (decarboxylating) (EC 2.3.1.41), encoded by LRU01S_RS03120 and (LRU01S_RS03100 or LRU01S_RS07615).
- 10-methyl-3-oxo-dodecanoyl-ACP + H+ + NADPH ⇌ 10-methyl-3-hydroxy-dodecanoyl-ACP + NADP+ in the cytoplasm. 10-methyl-3-oxo-dodecanoyl-ACPNADP+ oxidoreductase (EC 1.1.1.100), encoded by LRU01S_RS03115 or LRU01S_RS08515 or LRU01S_RS06315.
- 10-methyl-3-hydroxy-dodecanoyl-ACP → 10-methyl-trans-dodec-2-enoyl-ACP + H2O in the cytoplasm. 10-methyl-3-hydroxy-dodecanoyl-ACP hydro-lyase (EC 4.2.1.59), no gene assigned.
- 10-methyl-trans-dodec-2-enoyl-ACP + H+ + NADH → 10-methyl-dodecanoyl-ACP + NAD+ in the cytoplasm. 10-methyl-trans-dodec-2-enoyl-ACPNAD+ oxidoreductase (A-specific) (EC 1.3.1.9), encoded by LRU01S_RS03150.
- 10-methyl-dodecanoyl-ACP + H+ + Malonyl-[acyl-carrier protein] → 12-methyl-3-oxo-tetra-decanoyl-ACP + acyl carrier protein + CO2 in the cytoplasm. 10-methyl-dodecanoyl-ACPmalonyl-[acyl-carrier-protein] C-acyltransferase (decarboxylating) (EC 2.3.1.41), encoded by (LRU01S_RS07615 or LRU01S_RS03100) and LRU01S_RS03120.
- 12-methyl-3-oxo-tetra-decanoyl-ACP + H+ + NADPH ⇌ 12-methyl-3-hydroxy-tetra-decanoyl-ACP + NADP+ in the cytoplasm. 12-methyl-3-oxo-tetra-decanoyl-ACPNADP+ oxidoreductase (EC 1.1.1.100), encoded by LRU01S_RS03115 or LRU01S_RS08515 or LRU01S_RS06315.
- 12-methyl-3-hydroxy-tetra-decanoyl-ACP → 12-methyl-trans-tetra-dec-2-enoyl-ACP + H2O in the cytoplasm. 12-methyl-3-hydroxy-tetra-decanoyl-ACP hydro-lyase (EC 4.2.1.59), no gene assigned.
- 12-methyl-trans-tetra-dec-2-enoyl-ACP + H+ + NADH → 12-methyl-tetra-decanoyl-ACP + NAD+ in the cytoplasm. 12-methyl-trans-tetra-dec-2-enoyl-ACPNAD+ oxidoreductase (A-specific) (EC 1.3.1.9), encoded by LRU01S_RS03150.
- 12-methyl-tetra-decanoyl-ACP + H+ + Malonyl-[acyl-carrier protein] → 14-methyl-3-oxo-hexa-decanoyl-ACP + acyl carrier protein + CO2 in the cytoplasm. 12-methyl-tetra-decanoyl-ACPmalonyl-[acyl-carrier-protein] C-acyltransferase (decarboxylating) (EC 2.3.1.41), encoded by (LRU01S_RS07615 or LRU01S_RS03100) and LRU01S_RS03120.
- 14-methyl-3-oxo-hexa-decanoyl-ACP + H+ + NADPH ⇌ 14-methyl-3-hydroxy-hexa-decanoyl-ACP + NADP+ in the cytoplasm. 14-methyl-3-oxo-hexa-decanoyl-ACPNADP+ oxidoreductase (EC 1.1.1.100), encoded by LRU01S_RS08515 or LRU01S_RS03115 or LRU01S_RS06315.
- 14-methyl-3-hydroxy-hexa-decanoyl-ACP → 14-methyl-trans-hexa-dec-2-enoyl-ACP + H2O in the cytoplasm. 14-methyl-3-hydroxy-hexa-decanoyl-ACP hydro-lyase (EC 4.2.1.59), no gene assigned.
- 14-methyl-trans-hexa-dec-2-enoyl-ACP + H+ + NADH → 14-methyl-hexa-decanoyl-ACP + NAD+ in the cytoplasm. 14-methyl-trans-hexa-dec-2-enoyl-ACPNAD+ oxidoreductase (A-specific) (EC 1.3.1.9), encoded by LRU01S_RS03150.
- 10-methyl-trans-undec-2-enoyl-ACP + H+ + NADH → 10-methyl-undecanoyl-ACP + NAD+ in the cytoplasm. 10-methyl-trans-undec-2-enoyl-ACPNAD+ oxidoreductase (A-specific) (EC 1.3.1.9), encoded by LRU01S_RS03150.
- 10-methyl-undecanoyl-ACP + H+ + Malonyl-[acyl-carrier protein] → 12-methyl-3-oxo-tridecanoyl-ACP + acyl carrier protein + CO2 in the cytoplasm. 10-methyl-undecanoyl-ACPmalonyl-[acyl-carrier-protein] C-acyltransferase (decarboxylating) (EC 2.3.1.41), encoded by (LRU01S_RS07615 or LRU01S_RS03100) and LRU01S_RS03120.
- 12-methyl-3-oxo-tridecanoyl-ACP + H+ + NADPH ⇌ 12-methyl-3-hydroxy-tridecanoyl-ACP + NADP+ in the cytoplasm. 12-methyl-3-oxo-tridecanoyl-ACPNADP+ oxidoreductase (EC 1.1.1.100), encoded by LRU01S_RS06315 or LRU01S_RS08515 or LRU01S_RS03115.
- 12-methyl-trans-tridec-2-enoyl-ACP + H+ + NADH → 12-methyl-tridecanoyl-ACP + NAD+ in the cytoplasm. 12-methyl-trans-tridec-2-enoyl-ACPNAD+ oxidoreductase (A-specific) (EC 1.3.1.9), encoded by LRU01S_RS03150.
- 12-methyl-tridecanoyl-ACP + H+ + Malonyl-[acyl-carrier protein] → 14-methyl-3-oxo-pentadecanoyl-ACP + acyl carrier protein + CO2 in the cytoplasm. 12-methyl-tridecanoyl-ACPmalonyl-[acyl-carrier-protein] C-acyltransferase (decarboxylating) (EC 2.3.1.41), encoded by LRU01S_RS03120 and (LRU01S_RS07615 or LRU01S_RS03100).
- 14-methyl-3-oxo-pentadecanoyl-ACP + H+ + NADPH ⇌ 14-methyl-3-hydroxy-pentadecanoyl-ACP + NADP+ in the cytoplasm. 14-methyl-3-oxo-pentadecanoyl-ACPNADP+ oxidoreductase (EC 1.1.1.100), encoded by LRU01S_RS03115 or LRU01S_RS08515 or LRU01S_RS06315.
- 14-methyl-trans-pentadec-2-enoyl-ACP + H+ + NADH → 14-methyl-pentadecanoyl-ACP + NAD+ in the cytoplasm. 14-methyl-trans-pentadec-2-enoyl-ACPNAD+ oxidoreductase (A-specific) (EC 1.3.1.9), encoded by LRU01S_RS03150.
- 4-methyl-trans-pent-2-enoyl-ACP + H+ + NADH → 4-methyl-pentanoyl-ACP + NAD+ in the cytoplasm. 4-methyl-trans-pent-2-enoyl-ACPNAD+ oxidoreductase (A-specific) (EC 1.3.1.9), encoded by LRU01S_RS03150.
- 4-methyl-pentanoyl-ACP + H+ + Malonyl-[acyl-carrier protein] → 6-methyl-3-oxo-heptanoyl-ACP + acyl carrier protein + CO2 in the cytoplasm. 4-methyl-pentanoyl-ACPmalonyl-[acyl-carrier-protein] C-acyltransferase (decarboxylating) (EC 2.3.1.41), encoded by LRU01S_RS03120 and (LRU01S_RS07615 or LRU01S_RS03100).
- 6-methyl-3-oxo-heptanoyl-ACP + H+ + NADPH ⇌ 6-methyl-3-hydroxy-heptanoyl-ACP + NADP+ in the cytoplasm. 6-methyl-3-oxo-heptanoyl-ACPNADP+ oxidoreductase (EC 1.1.1.100), encoded by LRU01S_RS06315 or LRU01S_RS03115 or LRU01S_RS08515.
- 6-methyl-trans-hept-2-enoyl-ACP + H+ + NADH → 6-methyl-heptanoyl-ACP + NAD+ in the cytoplasm. 6-methyl-trans-hept-2-enoyl-ACPNAD+ oxidoreductase (A-specific) (EC 1.3.1.9), encoded by LRU01S_RS03150.
- 6-methyl-heptanoyl-ACP + H+ + Malonyl-[acyl-carrier protein] → 8-methyl-3-oxo-nonanoyl-ACP + acyl carrier protein + CO2 in the cytoplasm. 6-methyl-heptanoyl-ACPmalonyl-[acyl-carrier-protein] C-acyltransferase (decarboxylating) (EC 2.3.1.41), encoded by LRU01S_RS03120 and (LRU01S_RS07615 or LRU01S_RS03100).
- 8-methyl-3-oxo-nonanoyl-ACP + H+ + NADPH ⇌ 8-methyl-3-hydroxy-nonanoyl-ACP + NADP+ in the cytoplasm. 8-methyl-3-oxo-nonanoyl-ACPNADP+ oxidoreductase (EC 1.1.1.100), encoded by LRU01S_RS06315 or LRU01S_RS08515 or LRU01S_RS03115.
- 8-methyl-trans-non-2-enoyl-ACP + H+ + NADH → 8-methyl-nonanoyl-ACP + NAD+ in the cytoplasm. 8-methyl-trans-non-2-enoyl-ACPNAD+ oxidoreductase (A-specific) (EC 1.3.1.9), encoded by LRU01S_RS03150.
- 8-methyl-nonanoyl-ACP + H+ + Malonyl-[acyl-carrier protein] → 10-methyl-3-oxo-undecanoyl-ACP + acyl carrier protein + CO2 in the cytoplasm. 8-methyl-nonanoyl-ACPmalonyl-[acyl-carrier-protein] C-acyltransferase (decarboxylating) (EC 2.3.1.41), encoded by (LRU01S_RS03100 or LRU01S_RS07615) and LRU01S_RS03120.
- 10-methyl-3-oxo-undecanoyl-ACP + H+ + NADPH ⇌ 10-methyl-3-hydroxy-undecanoyl-ACP + NADP+ in the cytoplasm. 10-methyl-3-oxo-undecanoyl-ACPNADP+ oxidoreductase (EC 1.1.1.100), encoded by LRU01S_RS08515 or LRU01S_RS03115 or LRU01S_RS06315.
- Acetyl-ACP + H+ + Malonyl-[acyl-carrier protein] → acyl carrier protein + Acetoacetyl-ACP + CO2 in the cytoplasm. beta-ketoacyl-ACP synthase (EC 2.3.1.41), encoded by (LRU01S_RS07615 or LRU01S_RS03100) and LRU01S_RS03120.
- Acetoacetyl-ACP + H+ + NADPH ⇌ (3R)-3-Hydroxyacyl-[acyl-carrier protein] + NADP+ in the cytoplasm. 3-oxoacyl-[acyl-carrier-protein] reductase (n-C4:0) (EC 1.1.1.100), encoded by LRU01S_RS08515 or LRU01S_RS03115 or LRU01S_RS06315.
- (3R)-3-Hydroxyacyl-[acyl-carrier protein] → But-2-enoyl-[acyl-carrier protein] + H2O in the cytoplasm. 3-hydroxyacyl-[acyl-carrier-protein] dehydratase (n-C4:0) (EC 4.2.1.59), no gene assigned.
- But-2-enoyl-[acyl-carrier protein] + H+ + NADH → Butyryl-ACP (n-C4:0ACP) + NAD+ in the cytoplasm. enoyl-[acyl-carrier-protein] reductase (NADH) (n-C4:0) (EC 1.3.1.9), encoded by LRU01S_RS03150.
- Butyryl-ACP (n-C4:0ACP) + H+ + Malonyl-[acyl-carrier protein] → 3-Oxohexanoyl-[acyl-carrier protein] + acyl carrier protein + CO2 in the cytoplasm. 3-oxoacyl-[acyl-carrier-protein] synthase (n-C6:0) (EC 2.3.1.41), encoded by (LRU01S_RS03100 or LRU01S_RS07615) and LRU01S_RS03120.
- 3-Oxohexanoyl-[acyl-carrier protein] + H+ + NADPH ⇌ (R)-3-Hydroxyhexanoyl-[acyl-carrier protein] + NADP+ in the cytoplasm. 3-oxoacyl-[acyl-carrier-protein] reductase (n-C6:0) (EC 1.1.1.100), encoded by LRU01S_RS08515 or LRU01S_RS03115 or LRU01S_RS06315.
- (R)-3-Hydroxyhexanoyl-[acyl-carrier protein] → H2O + trans-Hex-2-enoyl-[acyl-carrier protein] in the cytoplasm. 3-hydroxyacyl-[acyl-carrier-protein] dehydratase (n-C6:0) (EC 4.2.1.59), no gene assigned.
- H+ + NADH + trans-Hex-2-enoyl-[acyl-carrier protein] → Hexanoyl-ACP (n-C6:0ACP) + NAD+ in the cytoplasm. enoyl-[acyl-carrier-protein] reductase (NADH) (n-C6:0) (EC 1.3.1.9), encoded by LRU01S_RS03150.
- H+ + Hexanoyl-ACP (n-C6:0ACP) + Malonyl-[acyl-carrier protein] → 3-Oxooctanoyl-[acyl-carrier protein] + acyl carrier protein + CO2 in the cytoplasm. 3-oxoacyl-[acyl-carrier-protein] synthase (n-C8:0) (EC 2.3.1.41), encoded by LRU01S_RS03120 and (LRU01S_RS07615 or LRU01S_RS03100).
- 3-Oxooctanoyl-[acyl-carrier protein] + H+ + NADPH ⇌ (R)-3-Hydroxyoctanoyl-[acyl-carrier protein] + NADP+ in the cytoplasm. 3-oxoacyl-[acyl-carrier-protein] reductase (n-C8:0) (EC 1.1.1.100), encoded by LRU01S_RS08515 or LRU01S_RS03115 or LRU01S_RS06315.
- (R)-3-Hydroxyoctanoyl-[acyl-carrier protein] → H2O + trans-Oct-2-enoyl-[acyl-carrier protein] in the cytoplasm. 3-hydroxyacyl-[acyl-carrier-protein] dehydratase (n-C8:0) (EC 4.2.1.59), no gene assigned.
- H+ + NADH + trans-Oct-2-enoyl-[acyl-carrier protein] → NAD+ + Octanoyl-ACP (n-C8:0ACP) in the cytoplasm. enoyl-[acyl-carrier-protein] reductase (NADH) (n-C8:0) (EC 1.3.1.9), encoded by LRU01S_RS03150.
- H+ + Malonyl-[acyl-carrier protein] + Octanoyl-ACP (n-C8:0ACP) → 3-Oxodecanoyl-[acyl-carrier protein] + acyl carrier protein + CO2 in the cytoplasm. 3-oxoacyl-[acyl-carrier-protein] synthase (n-C10:0) (EC 2.3.1.41), encoded by LRU01S_RS03120 and (LRU01S_RS07615 or LRU01S_RS03100).
- 3-Oxodecanoyl-[acyl-carrier protein] + H+ + NADPH ⇌ (R)-3-Hydroxydecanoyl-[acyl-carrier protein] + NADP+ in the cytoplasm. 3-oxoacyl-[acyl-carrier-protein] reductase (n-C10:0) (EC 1.1.1.100), encoded by LRU01S_RS06315 or LRU01S_RS08515 or LRU01S_RS03115.
- (R)-3-Hydroxydecanoyl-[acyl-carrier protein] → H2O + trans-Dec-2-enoyl-[acyl-carrier protein] in the cytoplasm. 3-hydroxyacyl-[acyl-carrier-protein] dehydratase (n-C10:0) (EC 4.2.1.59), no gene assigned.
- H+ + NADH + trans-Dec-2-enoyl-[acyl-carrier protein] → Decanoyl-ACP (n-C10:0ACP) + NAD+ in the cytoplasm. enoyl-[acyl-carrier-protein] reductase (NADH) (n-C10:0) (EC 1.3.1.9), encoded by LRU01S_RS03150.
- Decanoyl-ACP (n-C10:0ACP) + H+ + Malonyl-[acyl-carrier protein] → 3-Oxododecanoyl-[acyl-carrier protein] + acyl carrier protein + CO2 in the cytoplasm. 3-oxoacyl-[acyl-carrier-protein] synthase (n-C12:0) (EC 2.3.1.41), encoded by (LRU01S_RS03100 or LRU01S_RS07615) and LRU01S_RS03120.
- 3-Oxododecanoyl-[acyl-carrier protein] + H+ + NADPH ⇌ (R)-3-Hydroxydodecanoyl-[acyl-carrier protein] + NADP+ in the cytoplasm. 3-oxoacyl-[acyl-carrier-protein] reductase (n-C12:0) (EC 1.1.1.100), encoded by LRU01S_RS06315 or LRU01S_RS03115 or LRU01S_RS08515.
- (R)-3-Hydroxydodecanoyl-[acyl-carrier protein] → H2O + trans-Dodec-2-enoyl-[acyl-carrier protein] in the cytoplasm. 3-hydroxyacyl-[acyl-carrier-protein] dehydratase (n-C12:0) (EC 4.2.1.59), no gene assigned.
- H+ + NADH + trans-Dodec-2-enoyl-[acyl-carrier protein] → Dodecanoyl-ACP (n-C12:0ACP) + NAD+ in the cytoplasm. enoyl-[acyl-carrier-protein] reductase (NADH) (n-C12:0) (EC 1.3.1.9), encoded by LRU01S_RS03150.
- Dodecanoyl-ACP (n-C12:0ACP) + H+ + Malonyl-[acyl-carrier protein] → 3-Oxotetradecanoyl-[acyl-carrier protein] + acyl carrier protein + CO2 in the cytoplasm. 3-oxoacyl-[acyl-carrier-protein] synthase (n-C14:0) (EC 2.3.1.41), encoded by LRU01S_RS03120 and (LRU01S_RS07615 or LRU01S_RS03100).
- 3-Oxotetradecanoyl-[acyl-carrier protein] + H+ + NADPH ⇌ (R)-3-Hydroxytetradecanoyl-[acyl-carrier protein] + NADP+ in the cytoplasm. 3-oxoacyl-[acyl-carrier-protein] reductase (n-C14:0) (EC 1.1.1.100), encoded by LRU01S_RS08515 or LRU01S_RS03115 or LRU01S_RS06315.
- (R)-3-Hydroxytetradecanoyl-[acyl-carrier protein] → H2O + trans-Tetradec-2-enoyl-[acyl-carrier protein] in the cytoplasm. 3-hydroxyacyl-[acyl-carrier-protein] dehydratase (n-C14:0) (EC 4.2.1.59), no gene assigned.
- H+ + NADH + trans-Tetradec-2-enoyl-[acyl-carrier protein] → Myristoyl-ACP (n-C14:0ACP) + NAD+ in the cytoplasm. enoyl-[acyl-carrier-protein] reductase (NADH) (n-C14:0) (EC 1.3.1.9), encoded by LRU01S_RS03150.
- H+ + Malonyl-[acyl-carrier protein] + Myristoyl-ACP (n-C14:0ACP) → 3-Oxohexadecanoyl-[acyl-carrier protein] + acyl carrier protein + CO2 in the cytoplasm. 3-oxoacyl-[acyl-carrier-protein] synthase (n-C16:0) (EC 2.3.1.41), encoded by LRU01S_RS03120 and (LRU01S_RS03100 or LRU01S_RS07615).
- 3-Oxohexadecanoyl-[acyl-carrier protein] + H+ + NADPH ⇌ R-3-hydroxypalmitoyl-[acyl-carrier protein] + NADP+ in the cytoplasm. 3-oxoacyl-[acyl-carrier-protein] reductase (n-C16:0) (EC 1.1.1.100), encoded by LRU01S_RS06315 or LRU01S_RS08515 or LRU01S_RS03115.
- R-3-hydroxypalmitoyl-[acyl-carrier protein] → H2O + trans-Hexadec-2-enoyl-[acyl-carrier protein] in the cytoplasm. 3-hydroxyacyl-[acyl-carrier-protein] dehydratase (n-C16:0) (EC 4.2.1.59), no gene assigned.
- H+ + NADH + trans-Hexadec-2-enoyl-[acyl-carrier protein] → NAD+ + Palmitoyl-ACP (n-C16:0ACP) in the cytoplasm. enoyl-[acyl-carrier-protein] reductase (NADH) (n-C16:0) (EC 1.3.1.9), encoded by LRU01S_RS03150.
- H+ + Malonyl-[acyl-carrier protein] + Palmitoyl-ACP (n-C16:0ACP) → 3-Oxooctadecanoyl-[acyl-carrier protein] + acyl carrier protein + CO2 in the cytoplasm. 3-oxoacyl-[acyl-carrier-protein] synthase (n-C18:0) (EC 2.3.1.41), encoded by (LRU01S_RS07615 or LRU01S_RS03100) and LRU01S_RS03120.
- 3-Oxooctadecanoyl-[acyl-carrier protein] + H+ + NADPH ⇌ (R)-3-Hydroxyoctadecanoyl-[acyl-carrier protein] + NADP+ in the cytoplasm. 3-oxoacyl-[acyl-carrier-protein] reductase (n-C18:0) (EC 1.1.1.100), encoded by LRU01S_RS08515 or LRU01S_RS03115 or LRU01S_RS06315.
- (R)-3-Hydroxyoctadecanoyl-[acyl-carrier protein] → H2O + trans-octadec-2-enoyl-[acyl-carrier protein] in the cytoplasm. 3-hydroxyacyl-[acyl-carrier-protein] dehydratase (n-C18:0) (EC 4.2.1.59), no gene assigned.
- H+ + NADH + trans-octadec-2-enoyl-[acyl-carrier protein] → NAD+ + Octadecanoyl-ACP (n-C18:0ACP) in the cytoplasm. enoyl-[acyl-carrier-protein] reductase (NADH) (n-C18:0) (EC 1.3.1.9), encoded by LRU01S_RS03150.

Subsystem: Fatty acid synthesis